# D-Amino acid metabolism - Campylobacter coli OR12
KEGG pathway ccoo00470
Organism: Campylobacter coli OR12 (Prokaryotes > Bacteria > Campylobacterota > Campylobacter)
The steps and any description are KEGG's general ones. This genome's genes are matched to them by orthology.
Class: Metabolism > Metabolism of other amino acids

[Reactions]
* L-Arginine <=> D-Arginine (R00567, EC 5.1.1.10). Catalysed by amino-acid racemase: ATE51_00170.
* L-Alanine <=> D-Alanine (R00401, EC 5.1.1.1). Catalysed by alanine racemase: alr (ATE51_01736).
* D-Alanine => D-Alanyl-D-alanine. ATP + 2 D-Alanine <=> ADP + Orthophosphate + D-Alanyl-D-alanine (R01150, EC 6.3.2.4). Catalysed by D-alanine-D-alanine ligase: ddl (ATE51_02048).
* L-Glutamine <=> D-Glutamine (R00579, EC 5.1.1.10). Catalysed by amino-acid racemase: ATE51_00170.
* D-Glutamine => D-Glutamate. D-Glutamine + H2O <=> D-Glutamate + Ammonia (R01579, EC 3.5.1.2). Catalysed by phosphoribosylformylglycinamidine synthase subunit PurQ / glutaminase: purQ (ATE51_03174).
* D-Glutamate => UDP-N-acetylmuramoyl-L-alanyl-D-glutamate. ATP + UDP-N-acetylmuramoyl-L-alanine + D-Glutamate <=> ADP + Orthophosphate + UDP-N-acetylmuramoyl-L-alanyl-D-glutamate (R02783, EC 6.3.2.9). Catalysed by UDP-N-acetylmuramoylalanine--D-glutamate ligase: murD (ATE51_03348).
* L-Glutamate <=> D-Glutamate (R00260, EC 5.1.1.3). Catalysed by glutamate racemase: murI (ATE51_00214).
* L-Serine <=> D-Serine (R00589, EC 5.1.1.10). Catalysed by amino-acid racemase: ATE51_00170.
* L-Ornithine <=> D-Ornithine (R00672, EC 5.1.1.10). Catalysed by amino-acid racemase: ATE51_00170.
* L-Cysteine <=> D-Cysteine (R00903, EC 5.1.1.10). Catalysed by amino-acid racemase: ATE51_00170.
* LL-2,6-Diaminoheptanedioate <=> meso-2,6-Diaminoheptanedioate (R02735, EC 5.1.1.7). Catalysed by diaminopimelate epimerase: dapF (ATE51_00514).
* meso-2,6-Diaminoheptanedioate => L-Lysine. meso-2,6-Diaminoheptanedioate <=> L-Lysine + CO2 (R00451, EC 4.1.1.20). Catalysed by diaminopimelate decarboxylase: lysA (ATE51_03588).
* L-Lysine <=> D-Lysine (R00460, EC 5.1.1.10). Catalysed by amino-acid racemase: ATE51_00170.
